ER (cumbof/muODE): genome-scale metabolic model of an organism or community that the file does not name
File ER.xml.gz in the GitHub repository cumbof/muODE.
gapseq version: 2.1.0; Sequence DB version: 1.5 (Bacteria, 2026-05-29)

The model has 1673 reactions, 1450 metabolites and 416 genes. Metabolites by compartment: cytosol 1284, extracellular space 159, periplasm 7.

Subsystems (reactions, genes):
- Reactions with no subsystem: 368, 70
- Exchange and demand reactions: 151, 0
- fatty acid elongation -- saturated: 88, 4
- anteiso-branched-chain fatty acid biosynthesis: 87, 7
- odd iso-branched-chain fatty acid biosynthesis: 87, 7
- even iso-branched-chain fatty acid biosynthesis: 87, 7
- palmitate biosynthesis II (type II fatty acid synthase): 81, 6
- stearate biosynthesis II (bacteria and plants): 81, 6
- palmitoleate biosynthesis I (from (5Z)-dodec-5-enoate): 81, 6
- (5Z)-dodecenoate biosynthesis II: 80, 5
- PWY-8279: 80, 6
- heterolactic fermentation: 79, 15
- oleate beta-oxidation: 79, 4
- mycolate biosynthesis: 79, 6
- glycolysis III (from glucose): 77, 11
- streptorubin B biosynthesis: 77, 4
- 8-amino-7-oxononanoate biosynthesis I: 75, 4
- gondoate biosynthesis (anaerobic): 75, 4
- oleate biosynthesis IV (anaerobic): 75, 4
- (5Z)-dodecenoate biosynthesis I: 75, 4
- cis-vaccenate biosynthesis: 71, 6
- stearate biosynthesis IV: 67, 5
- 1,3-propanediol biosynthesis (engineered): 63, 6
- BIFIDOSHUNT2: 62, 11
- platensimycin biosynthesis: 62, 5
- Bifidobacterium shunt: 61, 11
- fatty acid beta-oxidation I: 60, 3
- benzoyl-CoA biosynthesis: 60, 3
- glycogen degradation I: 58, 13
- fatty acid salvage: 58, 4
- 8-amino-7-oxononanoate biosynthesis IV: 58, 2
- glycogen degradation II: 57, 6
- adipate degradation: 54, 4
- pyruvate fermentation to hexanol (engineered): 53, 3
- pyruvate fermentation to butanol I: 51, 11
- sucrose degradation III (sucrose invertase): 47, 9
- pyruvate fermentation to butanoate: 46, 5
- L-glutamate degradation V (via hydroxyglutarate): 46, 9
- methyl ketone biosynthesis (engineered): 46, 3
- MUC-GLYCAN DEG: 45, 8
- glycolysis I (from glucose 6-phosphate): 44, 12
- glutaryl-CoA degradation: 44, 5
- adipate biosynthesis: 44, 3
- PWY-8427: 44, 1
- pyruvate fermentation to butanol II (engineered): 43, 7
- glucose and glucose-1-phosphate degradation: 42, 3
- GDP-glucose biosynthesis: 42, 3
- benzoyl-CoA degradation I (aerobic): 42, 3
- phenylacetate degradation I (aerobic): 42, 3
- cholesterol degradation to androstenedione I (cholesterol oxidase): 41, 2
- cholesterol degradation to androstenedione II (cholesterol dehydrogenase): 41, 2
- glycolysis II (from fructose 6-phosphate): 40, 11
- (R)- and (S)-3-hydroxybutanoate biosynthesis (engineered): 40, 2
- palmitate biosynthesis I (type I fatty acid synthase): 40, 7
- pyruvate fermentation to isobutanol (engineered): 39, 9
- 2-methylpropene degradation: 39, 2
- methyl tert-butyl ether degradation: 39, 2
- trehalose degradation I (low osmolarity): 39, 4
- androstenedione degradation: 38, 2
- androstenedione degradation II (anaerobic): 38, 2
- glycolysis IV (plant cytosol): 37, 10
- trehalose degradation IV: 37, 1
- trehalose degradation II (cytosolic): 37, 1
- pyrimidine deoxyribonucleotides de novo biosynthesis II: 34, 5
- pyrimidine deoxyribonucleotides de novo biosynthesis I: 31, 9
- melibiose degradation: 31, 2
- pyrimidine deoxyribonucleotides de novo biosynthesis III: 29, 8
- 3-methylbutanol biosynthesis (engineered): 28, 9
- L-isoleucine degradation I: 28, 4
- butanol and isobutanol biosynthesis (engineered): 27, 9
- methylglyoxal degradation III: 27, 6
- ethylmalonyl-CoA pathway: 25, 3
- PWY-8425: 25, 3
- L-isoleucine biosynthesis I (from threonine): 24, 6
- L-lysine fermentation to acetate and butanoate: 24, 5
- L-valine degradation II: 24, 6
- (S)-propane-1,2-diol degradation: 23, 7
- formaldehyde assimilation II (assimilatory RuMP Cycle): 23, 5
- L-isoleucine biosynthesis III: 22, 7
- gluconeogenesis I: 22, 13
- mevalonate pathway II (archaea): 22, 1
- isoprene biosynthesis II (engineered): 22, 1
- mevalonate pathway I: 22, 1
- sitosterol degradation to androstenedione: 22, 1
- L-valine biosynthesis: 21, 5
- acetylene degradation: 21, 7
- ethanolamine utilization: 21, 7
- pyruvate fermentation to acetone: 21, 1
- isopropanol biosynthesis (engineered): 21, 1
- 4-oxopentanoate degradation: 21, 2
- 2-deoxy-D-ribose degradation II: 21, 2
- polyhydroxybutanoate biosynthesis: 21, 2
- tRNA charging: 21, 21
- pyruvate fermentation to ethanol II: 20, 7
- adenine and adenosine salvage III: 20, 4
- pyruvate fermentation to ethanol I: 20, 6
- acetoacetate degradation (to acetyl CoA): 20, 1
- methylaspartate cycle: 20, 5
- L-methionine biosynthesis I: 20, 6
- pyrimidine deoxyribonucleotides biosynthesis from CTP: 19, 10
- pyruvate fermentation to ethanol III: 19, 5
- ethylbenzene degradation (anaerobic): 19, 1
- 4-ethylphenol degradation (anaerobic): 19, 1
- guanine and guanosine salvage: 18, 3
- ethanol degradation I: 18, 5
- L-tryptophan degradation V (side chain pathway): 18, 5
- ethanol degradation II: 18, 5
- phenylethylamine degradation I: 18, 1
- L-tryptophan degradation VI (via tryptamine): 18, 1
- aromatic biogenic amine degradation (bacteria): 18, 1
- TYR-DEG-4HPAC: 18, 1
- L-isoleucine biosynthesis II: 17, 7
- pyrimidine deoxyribonucleotides dephosphorylation: 17, 1
- UTP and CTP de novo biosynthesis: 17, 4
- guanosine ribonucleotides de novo biosynthesis: 17, 3
- reductive TCA cycle I: 17, 2
- TCA cycle V (2-oxoglutarate synthase): 17, 3
- TCA cycle I (prokaryotic): 17, 3
- EXC-STARCH-N27: 16, 11
- ppGpp biosynthesis: 16, 2
- pyrimidine deoxyribonucleotide phosphorylation: 16, 3
- adenosine deoxyribonucleotides de novo biosynthesis II: 16, 2
- guanosine deoxyribonucleotides de novo biosynthesis II: 16, 2
- TCA cycle VII (acetate-producers): 16, 4
- purine ribonucleosides degradation: 16, 4
- PWY-8440: 16, 7
- L-isoleucine biosynthesis IV: 15, 5
- alpha-tomatine degradation: 15, 4
- tunicamycin biosynthesis: 15, 1
- CMP phosphorylation: 15, 3
- adenine and adenosine salvage I: 15, 2
- TCA cycle IV (2-oxoglutarate decarboxylase): 15, 3
- partial TCA cycle (obligate autotrophs): 15, 3
- TCA cycle VI (Helicobacter): 15, 3
- L-tyrosine degradation V (Stickland reaction): 15, 4
- starch biosynthesis: 15, 10
- LNT-DEGRADATION: 15, 13
- purine deoxyribonucleosides salvage: 14, 2
- Entner-Doudoroff pathway III (semi-phosphorylative): 14, 6
- PEPTIDOGLYCANSYN-PWY2: 14, 10
- D-galactose degradation I (Leloir pathway): 14, 7
- L-phenylalanine degradation VI (Stickland reaction): 14, 4
- L-tyrosine biosynthesis I: 14, 4
- N10-formyl-tetrahydrofolate biosynthesis: 14, 7
- methylerythritol phosphate pathway I: 14, 9
- methylerythritol phosphate pathway II: 14, 9
- sucrose degradation IV (sucrose phosphorylase): 13, 5
- Calvin-Benson-Bassham cycle: 13, 7
- inosine 5'-phosphate degradation: 13, 2
- xanthine and xanthosine salvage: 13, 3
- adenine and adenosine salvage V: 13, 2
- purine deoxyribonucleosides degradation I: 13, 2
- adenosine nucleotides degradation II: 13, 2
- fatty acid biosynthesis initiation I: 13, 6
- guanosine deoxyribonucleotides de novo biosynthesis I: 12, 1
- adenosine deoxyribonucleotides de novo biosynthesis: 12, 1
- UDP-N-acetylmuramoyl-pentapeptide biosynthesis II (lysine-containing): 12, 8
- L-phenylalanine biosynthesis I: 12, 3
- L-tyrosine degradation II: 12, 3
- 4-hydroxyphenylpyruvate biosynthesis: 12, 3
- L-tyrosine degradation IV (to 4-methylphenol): 12, 3
- PWY-8017-2: 12, 4
- L-tyrosine degradation I: 12, 3
- sucrose degradation II (sucrose synthase): 12, 4
- muropeptide degradation: 12, 1
- salinosporamide A biosynthesis: 12, 1
- L-arginine biosynthesis I (via L-ornithine): 11, 11
- L-phenylalanine degradation II (anaerobic): 11, 3
- UMP biosynthesis II: 11, 7
- FOLATE-SYN-GS1: 11, 5
- L-leucine biosynthesis: 11, 5
- L-histidine biosynthesis: 11, 9
- L-valine degradation I: 11, 4
- guanosine nucleotides degradation III: 11, 1
- fluoroacetate and fluorothreonine biosynthesis: 11, 1
- pyruvate fermentation to (R)-acetoin I: 10, 3
- flavin biosynthesis I (bacteria and plants): 10, 4
- purine nucleobases degradation II (anaerobic): 10, 5
- L-arginine biosynthesis II (acetyl cycle): 10, 10
- L-arginine biosynthesis III (via N-acetyl-L-citrulline): 10, 10
- UDP-N-acetylmuramoyl-pentapeptide biosynthesis I (meso-diaminopimelate containing): 10, 8
- L-arginine degradation X (arginine monooxygenase pathway): 10, 3
- reductive TCA cycle II: 10, 1
- tetrahydrofolate biosynthesis: 10, 4
- glycogen biosynthesis I (from ADP-D-Glucose): 10, 8
- glycogen biosynthesis III (from alpha-maltose 1-phosphate): 10, 6
- di-trans,poly-cis-undecaprenyl phosphate biosynthesis: 10, 2
- NAD de novo biosynthesis I (from aspartate): 9, 5
- adenine salvage: 9, 2
- L-threonine degradation I: 9, 4
- L-proline biosynthesis I: 9, 3
- TCA cycle VIII (Chlamydia): 9, 3
- indole-3-acetate biosynthesis VI (bacteria): 9, 3
- L-tryptophan degradation IV (via indole-3-lactate): 9, 3
- pyruvate fermentation to (S)-acetoin: 8, 3
- NAD salvage pathway I (PNC VI cycle): 8, 5
- (S)-lactate fermentation to propanoate, acetate and hydrogen: 8, 7
- gallate degradation III (anaerobic): 8, 6
- ammonia assimilation cycle III: 8, 7
- indole-3-acetate biosynthesis III (bacteria): 8, 1
- indole-3-acetate biosynthesis IV (bacteria): 8, 1
- acrylonitrile degradation I: 8, 1
- glyoxylate cycle: 8, 2
- L-glutamate degradation II: 8, 4
- L-lysine biosynthesis I: 8, 9
- L-lysine biosynthesis VI: 8, 7
- PWY-8187: 8, 2
- UMP biosynthesis I: 8, 6
- UMP biosynthesis III: 8, 7
- formaldehyde assimilation I (serine pathway): 8, 4
- UDP-N-acetylmuramoyl-pentapeptide biosynthesis III (meso-diaminopimelate containing): 8, 6
- TRPSYN-PWY2: 8, 6
- pentose phosphate pathway (non-oxidative branch) II: 8, 5
- glucosylglycerol biosynthesis: 8, 6
- uracil degradation I (reductive): 8, 2
- thymine degradation: 8, 2
- pyruvate fermentation to (R)-acetoin II: 7, 2
- NAD phosphorylation and dephosphorylation: 7, 2
- guanine and guanosine salvage II: 7, 2
- L-asparagine biosynthesis III (tRNA-dependent): 7, 5
- L-aspartate degradation I: 7, 3
- L-aspartate biosynthesis: 7, 3
- sulfolactate degradation III: 7, 3
- (R)-cysteate degradation: 7, 3
- L-lysine biosynthesis II: 7, 6
- THRBIOSYN-GS: 7, 4
- L-ornithine degradation II (Stickland reaction): 7, 3
- L-tryptophan biosynthesis: 7, 6
- UDP-N-acetyl-D-glucosamine biosynthesis I: 7, 3
- L-cysteine degradation II: 7, 4
- S-(6-hydroxy-4-methylhexan-4-yl)-L-cysteinylglycine degradation: 7, 4
- folate polyglutamylation: 7, 3
- folate transformations I: 7, 4
- pyrimidine deoxyribonucleosides degradation: 7, 2
- cob(II)yrinate a,c-diamide biosynthesis II (late cobalt incorporation): 7, 3
- (aminomethyl)phosphonate degradation: 6, 2
- glyphosate degradation III: 6, 2
- NAD salvage pathway II (PNC IV cycle): 6, 3
- NAD phosphorylation and transhydrogenation: 6, 1
- PWY-8148: 6, 1
- NAD de novo biosynthesis IV (anaerobic): 6, 4
- NAD de novo biosynthesis III: 6, 4
- L-ornithine biosynthesis I: 6, 7
- reductive glycine pathway of autotrophic CO2 fixation: 6, 3
- L-alanine degradation I: 6, 2
- ansatrienin biosynthesis: 6, 2
- PWY-8072: 6, 2
- L-lysine biosynthesis III: 6, 5
- L-lysine degradation V: 6, 3
- L-cysteine biosynthesis I: 6, 6
- peptidoglycan recycling I: 6, 4
- ethylene glycol biosynthesis (engineered): 6, 7
- L-cysteine biosynthesis III (from L-homocysteine): 6, 4
- beta-alanine biosynthesis II: 6, 2
- lactose degradation III: 6, 6
- phosphopantothenate biosynthesis I: 6, 3
- L-arginine degradation VI (arginase 2 pathway): 6, 1
- chorismate biosynthesis from 3-dehydroquinate: 6, 5
- pyridoxal 5'-phosphate biosynthesis I: 6, 5
- bile acids deconjugation: 6, 1
- propanoyl-CoA degradation II: 6, 2
- cob(II)yrinate a,c-diamide biosynthesis I (early cobalt insertion): 6, 3
- 6-gingerol analog biosynthesis (engineered): 6, 2
- thiazole component of thiamine diphosphate biosynthesis I: 6, 7
- THIAZOLE-SYN-GS1: 6, 7
- acyl-[acyl-carrier protein] thioesterase pathway: 6, 2
- palmitoleate biosynthesis II (plants and bacteria): 6, 2
- bacterial bioluminescence: 6, 2
- mycobacterial sulfolipid biosynthesis: 6, 2
- BAI-PWY: 6, 3
- adenosine ribonucleotides de novo biosynthesis: 5, 4
- NAD biosynthesis from 2-amino-3-carboxymuconate semialdehyde: 5, 3
- urea cycle: 5, 5
- ARGDEGRAD-PWY2: 5, 2
- lactate fermentation to acetate, CO2 and hydrogen (Desulfovibrionales): 5, 3
- L-glutamate biosynthesis I: 5, 5
- ammonia assimilation cycle II: 5, 6
- glutaminyl-tRNAgln biosynthesis via transamidation: 5, 2
- toxoflavin biosynthesis: 5, 2
- ARGSYN-SUCC-PWY: 5, 6
- L-arginine biosynthesis IV (archaebacteria): 5, 5
- vancomycin resistance II: 5, 2
- staphyloferrin A biosynthesis: 5, 2
- staphylopine biosynthesis: 5, 2
- PWY-8140: 5, 2
- L-cysteine biosynthesis VII (from S-sulfo-L-cysteine): 5, 3
- L-methionine degradation II: 5, 4
- erythritol biosynthesis I: 5, 6
- chitin derivatives degradation: 5, 3
- GDP-mannose biosynthesis: 5, 2
- 1,5-anhydrofructose degradation: 5, 2
- dTDP-L-rhamnose biosynthesis: 5, 2
- streptomycin biosynthesis: 5, 2
- UDP-alpha-D-glucose biosynthesis I: 5, 2
- CDP-6-deoxy-D-gulose biosynthesis: 5, 2
- glycerophosphodiester degradation: 5, 1
- sedoheptulose bisphosphate bypass: 5, 3
- 5-aminoimidazole ribonucleotide biosynthesis I: 5, 4
- biotin-carboxyl carrier protein assembly: 5, 2
- L-leucine degradation I: 5, 2
- L-threonine degradation III (to methylglyoxal): 5, 3
- 3-hydroxypropanoate cycle: 5, 3
- quinate degradation II: 5, 3
- pyrimidine ribonucleosides degradation: 5, 2
- L-arginine degradation IX (arginine:pyruvate transaminase pathway): 5, 2
- inulin degradation: 5, 3
- thiazole component of thiamine diphosphate biosynthesis II: 5, 6
- peptidoglycan maturation (meso-diaminopimelate containing): 5, 4
- crotonyl-CoA/ethylmalonyl-CoA/hydroxybutyryl-CoA cycle (engineered): 5, 1
- UTP and CTP dephosphorylation I: 4, 7
- S-adenosyl-L-methionine cycle II: 4, 2
- S-adenosyl-L-methionine salvage I: 4, 2
- PWY-6151-GS: 4, 2
- adenine and adenosine salvage II: 4, 1
- pyruvate fermentation to acetate II: 4, 2
- methylgallate degradation: 4, 3
- protocatechuate degradation I (meta-cleavage pathway): 4, 3
- glycine betaine degradation I: 4, 2
- glycine betaine degradation III: 4, 2
- 4-aminobutanoate degradation V: 4, 4
- L-glutamate degradation XI (reductive Stickland reaction): 4, 6
- L-aspartate degradation II (aerobic): 4, 3
- L-aspartate degradation III (anaerobic): 4, 3
- L-asparagine degradation I: 4, 1
- L-glutamine degradation I: 4, 1
- mycolyl-arabinogalactan-peptidoglycan complex biosynthesis: 4, 3
- L-homoserine biosynthesis: 4, 3
- sulfate activation for sulfonation: 4, 2
- PWY1ZNC-1: 4, 2
- SO4ASSIM-PWY2: 4, 2
- L-serine biosynthesis I: 4, 2
- L-homocysteine biosynthesis: 4, 6
- dimethyl sulfide biosynthesis from methionine: 4, 4
- N-acetylglucosamine degradation I: 4, 2
- sucrose biosynthesis III: 4, 1
- formaldehyde oxidation I: 4, 1
- photorespiration II: 4, 3
- 2'-deoxy-alpha-D-ribose 1-phosphate degradation: 4, 3
- 5-aminoimidazole ribonucleotide biosynthesis II: 4, 3
- bisabolene biosynthesis (engineered): 4, 1
- succinate fermentation to butanoate: 4, 3
- tetrahydrofolate biosynthesis II: 4, 1
- FUCDEGRA-NP: 4, 3
- ethylene glycol degradation: 4, 3
- L-lactaldehyde degradation (anaerobic): 4, 3
- coenzyme A biosynthesis I (prokaryotic): 4, 2
- bile acid 7alpha-dehydroxylation: 4, 3
- bile acid 7beta-dehydroxylation: 4, 3
- tetrapyrrole biosynthesis I (from glutamate): 3, 3
- oleandomycin activation/inactivation: 3, 15
- UTP and CTP dephosphorylation II: 3, 6
- ATP biosynthesis: 3, 5
- polyphosphate metabolism: 3, 1
- reductive monocarboxylic acid cycle: 3, 1
- acetate and ATP formation from acetyl-CoA I: 3, 2
- tetracenomycin C biosynthesis: 3, 3
- curacin A biosynthesis: 3, 3
- L-glutamine biosynthesis I: 3, 2
- UDP-alpha-D-galactose biosynthesis: 3, 2
- purine nucleobases degradation I (anaerobic): 3, 2
- incomplete reductive TCA cycle: 3, 0
- dipicolinate biosynthesis: 3, 4
- dissimilatory sulfate reduction I (to hydrogen sufide)): 3, 3
- sulfite oxidation III: 3, 3
- L-arginine degradation IV (arginine decarboxylase/agmatine deiminase pathway): 3, 4
- putrescine biosynthesis II: 3, 4
- S-methyl-5-thio-alpha-D-ribose 1-phosphate degradation II: 3, 5
- S-methyl-5-thio-alpha-D-ribose 1-phosphate degradation III: 3, 5
- PWY-8086-GS: 3, 4
- D-sorbitol degradation I: 3, 1
- sucrose degradation VII (sucrose 3-dehydrogenase): 3, 1
- sucrose degradation I (sucrose phosphotransferase): 3, 1
- CMP-legionaminate biosynthesis I: 3, 2
- reductive acetyl coenzyme A pathway I (homoacetogenic bacteria): 3, 2
- LWP-GS: 3, 2
- formate assimilation into 5,10-methylenetetrahydrofolate: 3, 2
- type IV lipoteichoic acid biosynthesis (S. pneumoniae): 3, 1
- cell-surface glycoconjugate-linked phosphocholine biosynthesis: 3, 1
- phosphatidylcholine biosynthesis I: 3, 1
- pyrimidine ribonucleosides salvage III: 3, 2
- IMPSYN-HIGH-HCO3: 3, 2
- inosine-5'-phosphate biosynthesis I: 3, 2
- L-alanine biosynthesis I: 3, 1
- L-isoleucine biosynthesis V: 3, 1
- L-leucine degradation IV (Stickland reaction): 3, 1
- L-valine degradation III (oxidative Stickland reaction): 3, 1
- PWY-8184: 3, 1
- L-leucine degradation V (oxidative Stickland reaction): 3, 1
- mono-trans, poly-cis decaprenyl phosphate biosynthesis: 3, 1
- putrescine degradation I: 3, 2
- L-lysine degradation X: 3, 2
- L-lysine degradation I: 3, 2
- L-citrulline degradation: 3, 2
- L-threonine biosynthesis: 3, 1
- pentose phosphate pathway (non-oxidative branch): 3, 2
- trehalose biosynthesis IV: 3, 3
- L-tyrosine biosynthesis II: 3, 3
- L-phenylalanine biosynthesis II: 3, 3
- L-tyrosine biosynthesis III: 3, 3
- spermidine biosynthesis I: 3, 1
- L-lysine biosynthesis V: 3, 4
- PYR-TO-BUT-NADPH: 3, 1
- L-arginine degradation VIII (arginine oxidase pathway): 3, 1
- Entner-Doudoroff shunt: 3, 3
- N-acetyl-D-galactosamine degradation: 3, 3
- D-galactosamine and N-acetyl-D-galactosamine degradation: 3, 3
- thiamine salvage IV (yeast): 3, 2
- 2,5-xylenol and 3,5-xylenol degradation: 3, 4
- glyoxylate assimilation: 3, 2
- siroheme biosynthesis: 3, 1
- factor 430 biosynthesis: 3, 1
- lactose and galactose degradation I: 3, 3
- 4-amino-2-methyl-5-diphosphomethylpyrimidine biosynthesis: 3, 2
- adenosylcobinamide-GDP biosynthesis from cobyrinate a,c-diamide: 3, 2
- thioredoxin pathway: 3, 1
- mupirocin biosynthesis: 3, 3
- glutathione-glutaredoxin redox reactions: 3, 0
- cis-genanyl-CoA degradation: 3, 2
- molybdopterin biosynthesis: 3, 3
- PPI-HYD: 2, 1
- glycolate and glyoxylate degradation I: 2, 3
- long chain fatty acid ester synthesis (engineered): 2, 2
- pyruvate fermentation to acetoin III: 2, 2
- pyruvate decarboxylation to acetyl CoA: 2, 2
- tetrapyrrole biosynthesis II (from glycine): 2, 2
- NA-F0F1ATPSYN: 2, 5
- PI-ABC-TRANS: 2, 7
- molybdenum cofactor biosynthesis: 2, 5
- arsenate detoxification I: 2, 7
- NAD salvage pathway III (to nicotinamide riboside): 2, 1
- L-glutamine degradation II: 2, 4
- NAD biosynthesis III (from nicotinamide): 2, 0
- NAD salvage pathway IV (from nicotinamide riboside): 2, 0
- guadinomine B biosynthesis: 2, 2
- flavin biosynthesis IV (mammalian): 2, 0
- L-methionine degradation I (to L-homocysteine): 2, 1
- S-adenosyl-L-methionine biosynthesis: 2, 1
- L-carnitine degradation III: 2, 3
- L-malate degradation II: 2, 3
- L-serine degradation: 2, 1
- sulfoacetaldehyde degradation I: 2, 3
- sulfolactate degradation II: 2, 3
- L-alanine degradation II (to D-lactate): 2, 2
- L-glutamate biosynthesis II: 2, 4
- L-glutamate degradation X: 2, 4
- PWY-8189: 2, 1
- glycine degradation (Stickland reaction): 2, 1
- ectoine biosynthesis: 2, 2
- spermidine biosynthesis II: 2, 2
- PWY-6559-2: 2, 2
- norspermidine biosynthesis: 2, 2
- grixazone biosynthesis: 2, 2
- L-methionine biosynthesis IV: 2, 2
- cremeomycin biosynthesis: 2, 2
- L-asparagine biosynthesis I: 2, 2
- L-glutamate degradation IX (via 4-aminobutanoate): 2, 2
- assimilatory sulfate reduction III: 2, 2
- selenate reduction: 2, 2
- assimilatory sulfate reduction II: 2, 2
- pyruvate fermentation to lactate: 2, 1
- glycine biosynthesis IV: 2, 0
- L-threonine degradation IV: 2, 0
- CDP-diacylglycerol biosynthesis I: 2, 1
- CDP-diacylglycerol biosynthesis III: 2, 1
- CDP-diacylglycerol biosynthesis II: 2, 1
- glycine biosynthesis I: 2, 1
- 4-hydroxy-2(1H)-quinolone biosynthesis: 2, 2
- phosphatidylcholine resynthesis via glycerophosphocholine: 2, 1
- GAPDHSYNEC-RXN-PWY: 2, 1
- pyrimidine ribonucleosides salvage II: 2, 2
- formaldehyde oxidation VII (THF pathway): 2, 1
- pentose phosphate pathway (partial): 2, 1
- trehalose degradation VI (periplasmic): 2, 1
- tetrahydrofolate salvage from 5,10-methenyltetrahydrofolate: 2, 2
- trans, trans-farnesyl diphosphate biosynthesis: 2, 1
- propanoyl CoA degradation I: 2, 1
- choline biosynthesis III: 2, 1
- fructose degradation: 2, 3
- pyrimidine deoxyribonucleosides salvage: 2, 1
- glycerol degradation III: 2, 3
- 1,2-propanediol biosynthesis from lactate (engineered): 2, 3
- m-cresol degradation: 2, 3
- 1,3-dimethylbenzene degradation to 3-methylbenzoate: 2, 3
- 1,4-dimethylbenzene degradation to 4-methylbenzoate: 2, 3
- 3-chlorotoluene degradation II: 2, 3
- toluene degradation to benzoate: 2, 3
- nicotinate degradation III: 2, 2
- L-proline degradation I: 2, 1
- hydroxymethylpyrimidine salvage: 2, 1
- L-selenocysteine biosynthesis I (bacteria): 2, 2
- adenosylcobalamin biosynthesis from adenosylcobinamide-GDP I: 2, 1
- adeninyl adenosylcobamide biosynthesis from adenosylcobinamide-GDP: 2, 1
- 2-methyladeninyl adenosylcobamide biosynthesis from adenosylcobinamide-GDP: 2, 1
- 5-methoxy-6-methylbenzimidazolyl adenosylcobamide biosynthesis from adenosylcobinamide-GDP: 2, 1
- 5-methoxybenzimidazolyl adenosylcobamide biosynthesis from adenosylcobinamide-GDP: 2, 1
- 5-methylbenzimidazolyl adenosylcobamide biosynthesis from adenosylcobinamide-GDP: 2, 1
- 5-hydroxybenzimidazolyl adenosylcobamide biosynthesis from adenosylcobinamide-GDP: 2, 1
- benzimidazolyl adenosylcobamide biosynthesis from adenosylcobinamide-GDP: 2, 1
- conversion of succinate to propanoate: 2, 3
- benzoyl-CoA degradation III (anaerobic): 2, 2
- adenosylcobinamideGDP salvage from cobinamide II: 2, 1
- candicidin biosynthesis: 2, 1
- polymyxin resistance: 2, 2
- NADH repair (prokaryotes): 2, 1
- NADPH repair (prokaryotes): 2, 1
- [2Fe-2S] iron-sulfur cluster biosynthesis: 2, 2
- tRNA-uridine 2-thiolation and selenation (bacteria): 2, 2
- bis(guanylyl molybdopterin) cofactor sulfurylation: 2, 2
- cytidylyl molybdenum cofactor sulfurylation: 2, 2
- L-alanine biosynthesis III: 2, 2
- dipyrromethane cofactor biosynthesis: 1, 1
- arsenate detoxification III (mycothiol): 1, 5
- poly(ribitol phosphate) wall teichoic acid biosynthesis I (B. subtilis): 1, 5
- poly(ribitol phosphate) wall teichoic acid biosynthesis II (S. aureus): 1, 5
- poly(3-O-beta-D-glucopyranosyl-N-acetylgalactosamine 1-phosphate) wall teichoic acid biosynthesis: 1, 5
- arsenate detoxification II: 1, 5
- roxarsone degradation I: 1, 5
- PWY-8421: 1, 5
- PWY-8422: 1, 5
- PWY-8423: 1, 5
- PWY2B4Q-9: 1, 5
- poly(glycerol phosphate) wall teichoic acid biosynthesis: 1, 5
- glycine cleavage: 1, 0
- 2-oxoisovalerate decarboxylation to isobutanoyl-CoA: 1, 0
- 2-oxoglutarate decarboxylation to succinyl-CoA: 1, 0
- L-glutamate degradation I: 1, 1
- ethene biosynthesis IV (engineered): 1, 1
- L-glutamate biosynthesis III: 1, 4
- L-alanine biosynthesis II: 1, 1
- oxalate degradation IV: 1, 4
- glycine biosynthesis III: 1, 5
- UDP-N-acetyl-D-galactosamine biosynthesis I: 1, 1
- teichuronic acid biosynthesis (B. subtilis 168): 1, 1
- 6-hydroxymethyl-dihydropterin diphosphate biosynthesis III (Chlamydia): 1, 1
- L-asparagine biosynthesis II: 1, 2
- PWY-8402: 1, 1
- beta-alanine biosynthesis III: 1, 1
- PWY-8419: 1, 1
- 5,6-dimethylbenzimidazole biosynthesis I (aerobic): 1, 0
- roseoflavin biosynthesis: 1, 0
- PWY4: 1, 0
- putrescine biosynthesis I: 1, 2
- spermidine biosynthesis III: 1, 2
- arginine dependent acid resistance: 1, 2
- L-arginine degradation III (arginine decarboxylase/agmatinase pathway): 1, 2
- D-cycloserine biosynthesis: 1, 1
- L-homophenylalanine biosynthesis: 1, 3
- jadomycin biosynthesis: 1, 3
- 3-oxoadipate degradation: 1, 1
- 4-methylcatechol degradation (ortho cleavage): 1, 1
- glycerol degradation I: 1, 1
- L-cysteine degradation III: 1, 3
- PWY3: 1, 1
- pyruvate fermentation to propanoate I: 1, 2
- pyrimidine nucleobases salvage I: 1, 1
- prenylated FMNH2 biosynthesis: 1, 1
- glycerol degradation V: 1, 2
- glycerol degradation II: 1, 2
- cytidine-5'-diphosphate-glycerol biosynthesis: 1, 5
- 2-deoxy-D-ribose degradation I: 1, 1
- AC-BUT-COATRANS: 1, 1
- PHLOROGLUCINOL-DEG-PWY: 1, 1
- CMP-2-keto-3-deoxy-D-glycero-D-galacto-nononate biosynthesis: 1, 1
- PWY3O-1743: 1, 1
- aminopropanol phosphate biosynthesis II: 1, 2
- L-threonine degradation II: 1, 2
- UDP-beta-L-arabinose biosynthesis I (from UDP-alpha-D-xylose): 1, 1
- methylamine degradation II: 1, 1
- myo-inositol degradation I: 1, 1
- D-arabitol degradation: 1, 1
- xylitol degradation: 1, 1
- D-xylose degradation I: 1, 1
- geranyl diphosphate biosynthesis: 1, 1
- taurine biosynthesis I: 1, 1
- bacilysin biosynthesis: 1, 0
- 4-aminobenzoate biosynthesis: 1, 1
- chloramphenicol biosynthesis: 1, 1
- 3-dimethylallyl-4-hydroxybenzoate biosynthesis: 1, 1
- beta-(1,4)-mannan degradation: 1, 1
- beta-1,4-D-mannosyl-N-acetyl-D-glucosamine degradation: 1, 1
- shikimate degradation II: 1, 2
- L-arginine degradation XI: 1, 0
- geranylgeranyl diphosphate biosynthesis: 1, 1
- diethylphosphate degradation: 1, 1
- phosphate acquisition: 1, 1
- thiamine diphosphate biosynthesis III (Staphylococcus): 1, 1
- L-lysine degradation IV: 1, 1
- D-xylose degradation IV: 1, 1
- D-xylose degradation V: 1, 1
- D-xylose degradation VI: 1, 1
- L-arabinose degradation III: 1, 1
- L-arabinose degradation V: 1, 1
- spermine biosynthesis: 1, 0
- D-galactonate degradation: 1, 1
- acrylate degradation: 1, 1
- acrylate degradation II: 1, 1
- 3-dehydroquinate biosynthesis I: 1, 1
- gallate biosynthesis: 1, 1
- quinate degradation I: 1, 1
- galactitol degradation: 1, 2
- D-arabinose degradation I: 1, 1
- fucose degradation: 1, 1
- ethylene biosynthesis II (microbes): 1, 0
- indolmycin biosynthesis: 1, 0
- L-arginine degradation II (AST pathway): 1, 2
- lactose degradation II: 1, 6
- clavulanate biosynthesis: 1, 1
- benzoyl-CoA degradation II (anaerobic): 1, 1
- L-arabinose degradation I: 1, 1
- L-lyxose degradation: 1, 1
- L-ascorbate degradation II (bacterial, aerobic): 1, 1
- L-ascorbate degradation I (bacterial, anaerobic): 1, 1
- dTDP-3-acetamido-3,6-dideoxy-alpha-D-glucose biosynthesis: 1, 1
- dTDP-alpha-D-mycaminose biosynthesis: 1, 1
- dTDP-D-desosamine biosynthesis: 1, 1
- aminopropanol phosphate biosynthesis I: 1, 2
- cyanate degradation: 1, 0
- cyanuric acid degradation II: 1, 0
- urea degradation I: 1, 0
- cyanuric acid degradation I: 1, 0
- uracil degradation III: 1, 0
- putrescine degradation IV: 1, 2
- pyridoxal 5'-phosphate biosynthesis II: 1, 2
- bryostatin biosynthesis: 1, 2
- pederin biosynthesis: 1, 2
- PWY-8438: 1, 2
- mycobactin biosynthesis: 1, 2
- L-glutamate biosynthesis V: 1, 1
- biotin biosynthesis from 8-amino-7-oxononanoate II: 1, 1
- biotin biosynthesis from 8-amino-7-oxononanoate III: 1, 1
- biotin biosynthesis from 8-amino-7-oxononanoate I: 1, 1
- PWY-8275: 1, 0
- PYR-ACCOA-FROX: 1, 0
- queuosine biosynthesis: 1, 1
- queuosine biosynthesis II (queuine salvage): 1, 1
- queuosine biosynthesis III (queuosine salvage): 1, 1
- L-carnitine degradation I: 1, 1
- D-galactarate degradation I: 1, 1
- D-glucarate degradation I: 1, 1
- 2-O-alpha-mannosyl-D-glycerate degradation: 1, 1
- creatinine degradation III: 1, 1
- malonate degradation I (biotin-independent): 1, 0
- glycine betaine biosynthesis II (Gram-positive bacteria): 1, 1
- L-malate degradation I: 1, 1
- dTDP-N-acetylthomosamine biosynthesis: 1, 2
- sulfite oxidation II: 1, 1
- aminopropylcadaverine biosynthesis: 1, 1
- taurine biosynthesis II: 1, 1
- (5R)-carbapenem carboxylate biosynthesis: 1, 1
- proline to cytochrome bo oxidase electron transfer: 1, 1
- phosphinothricin tripeptide biosynthesis: 1, 1
- phosalacine biosynthesis: 1, 1
- phenazine-1-carboxylate biosynthesis: 1, 1
- diazepinomicin biosynthesis: 1, 1
- D-galacturonate degradation I: 1, 2
- 4-deoxy-L-threo-hex-4-enopyranuronate degradation: 1, 2
- D-fructuronate degradation: 1, 2
- D-glucosaminate degradation: 1, 2
- 3,6-anhydro-alpha-L-galactopyranose degradation: 1, 2
- acetate formation from acetyl-CoA (succinate): 1, 1
- INULIN-DEGRADATION: 1, 1
- 5,6-dimethylbenzimidazole biosynthesis II (anaerobic): 1, 1
- PWY-8095: 1, 1
- PWY-8096: 1, 1
- PWY-8097: 1, 1
- PWY-8431: 1, 0
- D-serine degradation: 1, 0
- L-tryptophan degradation II (via pyruvate): 1, 0
- sulfoquinovosyl diacylglycerides and sulfoquinovosyl glycerol degradation: 1, 1
- sulfoquinovose degradation I: 1, 1
- sulfoquinovose degradation III: 1, 1
- sulfoquinovose degradation V: 1, 1
- sulfoquinovose degradation VI: 1, 1
- NADP-RED-FD-NADH: 1, 1
- pyruvate fermentation to propanoate II (acrylate pathway): 1, 2
- NA-TRANSLOCATING-RNF: 1, 4
- (1,4)-beta-D-xylan degradation: 1, 2
- trehalose biosynthesis V: 1, 1

Biomass reaction Bacterial Gram-positive biomass reaction: 36.5027 H2O + 0.00443444 TPP + 0.00443444 Riboflavin + 41.3099 ATP + 0.00443444 NAD + 0.00443444 NADP + 0.302882 L-Glutamate + 0.302882 L-Glutamine + 0.0434227 UTP + 0.00443444 FAD + 0.131708 L-Methionine + 0.00443444 S-Adenosyl-L-methionine + 0.00443444 CoA + 0.25153 L-Serine + 0.310489 L-Alanine + 0.065235 GTP + 0.172124 L-Aspartate + 0.475006 Glycine + 0.37563 L-Lysine + 0.172124 L-Asparagine + 0.00729445 Sulfate + 0.224427 L-Arginine + 0.0401912 CTP + 0.063239 L-Tryptophan + 0.204457 L-Phenylalanine + 0.128855 L-Tyrosine + 0.216819 L-Threonine + 0.0660919 L-Cysteine + 0.00443444 Tetrahydrofolate + 0.00443444 10-Formyltetrahydrofolate + 0.00443444 5-Methyltetrahydrofolate + 0.403208 L-Leucine + 0.0142772 dATP + 0.00443444 Putrescine + 0.0950963 L-Histidine + 0.357086 L-Valine + 0.186864 L-Proline + 0.0277901 dCTP + 0.0277901 dGTP + 0.00443444 Spermidine + 0.0142772 TTP + 0.313818 L-Isoleucine + 0.00189232 Bactoprenyl diphosphate + 0.00443444 Pyridoxal phosphate + 0.00443444 Heme + 0.00729445 Mn2+ + 0.00729445 Zn2+ + 0.00729445 Co2+ + 0.00729445 fe3 + 0.00443444 ACP + 0.00729445 Ca2+ + 0.00729445 Cu2+ + 0.00729445 Fe2+ + 0.00729445 K+ + 0.00443444 GSH + 0.00729445 Cl- + 0.00443444 Menaquinone 8 + 0.00729445 Mg + 0.00443444 2-Demethylmenaquinone 8 + 0.00443444 Calomide + 0.00443444 Siroheme + 0.00868943 Phosphatidylglycerol dioctadecanoyl + 0.00868943 Stearoylcardiolipin (B. subtilis) + 0.00868943 Diisoheptadecanoylphosphatidylglycerol + 0.00868943 Isoheptadecanoylcardiolipin (B. subtilis) + 0.00868943 Dianteisoheptadecanoylphosphatidylglycerol + 0.00868943 Anteisoheptadecanoylcardiolipin (B. subtilis) + 0.00868943 phosphatidylethanolamine dioctadecanoyl + 0.00868943 Dianteisoheptadecanoylphosphatidylethanolamine + 0.00868943 Diisoheptadecanoylphosphatidylethanolamine + 0.00189232 tcam + 0.00189232 Peptidoglycan polymer (n subunits) + 0.00189232 glycerol teichoic acid (n=45), linked, unsubstituted + 0.00189232 glycerol teichoic acid (n=45), linked, D-ala substituted + 0.00189232 glycerol teichoic acid (n=45), linked, glucose substituted + 0.00189232 Stearoyllipoteichoic acid (n=24), linked, unsubstituted + 0.00189232 Isoheptadecanoyllipoteichoic acid (n=24), linked, unsubstituted + 0.00189232 Anteisoheptadecanoyllipoteichoic acid (n=24), linked, unsubstituted + 0.00189232 Stearoyllipoteichoic acid (n=24), linked, glucose substituted + 0.00189232 Isoheptadecanoyllipoteichoic acid (n=24), linked, glucose substituted + 0.00189232 Anteisoheptadecanoyllipoteichoic acid (n=24), linked, glucose substituted + 0.00189232 Stearoyllipoteichoic acid (n=24), linked, N-acetyl-D-glucosamine + 0.00189232 Isoheptadecanoyllipoteichoic acid (n=24), linked, N-acetyl-D-glucosamine + 0.00189232 Anteisoheptadecanoyllipoteichoic acid (n=24), linked, N-acetyl-D-glucosamine + 0.00189232 Stearoyllipoteichoic acid (n=24), linked, D-alanine substituted + 0.00189232 Isoheptadecanoyllipoteichoic acid (n=24), linked, D-alanine substituted + 0.00189232 Anteisoheptadecanoyllipoteichoic acid (n=24), linked, D-alanine substituted => 0.285899 PPi + 41.2497 Phosphate + 41.257 H+ + 41.257 ADP + 0.00443444 Dimethylbenzimidazole + 0.00443444 apo-ACP + 0.00443444 Cobinamide + 0.00756929 Peptidoglycan polymer (n-1 subunits) + Biomass